filtered-Reactions.tbl (DriesClose/Validation-PaRMMoSaHN): UMP biosynthesis II
Organism: an organism or community that the file does not name
8 reactions and 6 genes.

1. hydrogen-carbonate:L-glutamine amido-ligase (ADP-forming, carbamate-phosphorylating), EC 6.3.5.5, 2.7.2.9
   H2O + 2 ATP + L-Glutamine + H2CO3 -> 2 H+ + 2 ADP + Phosphate + L-Glutamate + Carbamoylphosphate  (cytosol)
   Genes: (KMAKEL_05115 or KMAKEL_12710) and KMAKEL_05120
   KEGG R00575; MetaNetX MNXR96485

2. Carbamoyl-phosphate:L-aspartate carbamoyltransferase, EC 2.1.3.2
   Carbamoylphosphate + L-Aspartate <-> H+ + Phosphate + N-Carbamoyl-L-aspartate  (cytosol)
   Genes: KMAKEL_01635
   KEGG R01397; MetaNetX MNXR96080

3. (S)-Dihydroorotate amidohydrolase, EC 3.5.2.3
   H2O + S-Dihydroorotate <-> H+ + N-Carbamoyl-L-aspartate  (cytosol)
   Genes: KMAKEL_02065
   KEGG R01993; MetaNetX MNXR97428

4. rxn07456, EC 6.3.5.5, 2.7.2.9
   NH3 + 2 ATP + H2CO3 -> 2 H+ + 2 ADP + Phosphate + Carbamoylphosphate  (cytosol)
   Genes: (KMAKEL_05115 or KMAKEL_12710) and KMAKEL_05120
   KEGG R07641; MetaNetX MNXR96486

5. (S)-dihydroorotate:quinone oxidoreductase, EC 1.3.98.1, 1.3.3.1
   S-Dihydroorotate + Ubiquinone-8 -> Orotate + Ubiquinol-8  (cytosol)

6. dihydroorotic acid (menaquinone-8), EC 1.3.98.1, 1.3.3.1
   S-Dihydroorotate + Menaquinone 8 -> Orotate + Menaquinol 8  (cytosol)
   Genes: KMAKEL_02050

7. Fumarate dependent DHORD, EC 1.3.98.1, 1.3.3.1
   Fumarate + S-Dihydroorotate -> Orotate + Succinate  (cytosol)
   Genes: KMAKEL_02050
   KEGG R01867; MetaNetX MNXR97425

8. Dihydroorotate dehydrogenase, EC 1.3.98.1, 1.3.3.1
   O2 + S-Dihydroorotate -> H2O2 + Orotate  (cytosol)
   Genes: KMAKEL_02050

Genes: KMAKEL_05115, KMAKEL_12710, KMAKEL_05120, KMAKEL_01635, KMAKEL_02065, KMAKEL_02050